Burkholderia_pseudomallei_K96243_SEED_model (yw595/SEED): Butanol Biosynthesis
Organism: Burkholderia pseudomallei K96243
3 reactions and 12 genes.

- (S)-3-Hydroxybutyryl-CoA <-> H2O + Crotonyl-CoA in the cytosol. (S)-3-Hydroxybutanoyl-CoA hydro-lyase (EC 4.2.1.17), encoded by (peg.2435) or (peg.2437) or (peg.2954) or (peg.3037) or (peg.3997) or (peg.4076) or (peg.981 and peg.982).
- NADH + H+ + Crotonyl-CoA -> NAD + Butyryl-CoA in the cytosol. Butanoyl-CoA:(acceptor) 2,3-oxidoreductase (EC 1.3.1.44), encoded by (peg.1255) or (peg.2765) or (peg.845).
- NADH + H+ + Butanal <-> NAD + n-Butanol in the cytosol. rxn02527 (EC 1.1.1.-), encoded by peg.1241.

Genes: peg.1255, peg.2765, peg.845, peg.2435, peg.2437, peg.2954, peg.3037, peg.3997, peg.4076, peg.981, peg.982, peg.1241